# Metabolic pathways - Odobenus rosmarus divergens (Pacific walrus) (part 12 of 15)
KEGG pathway oro01100
Organism: Odobenus rosmarus divergens (Pacific walrus) (Eukaryotes > Animals > Mammals > Carnivora)
The steps and any description are KEGG's general ones. This genome's genes are matched to them by orthology.

Further reactions
- UDP-alpha-D-galactose <=> Lactose. UDP-alpha-D-galactose + D-Glucose <=> UDP + Lactose (R00503, EC 2.4.1.22). Catalysed by alpha-lactalbumin: LALBA (101376042); beta-1,4-galactosyltransferase 1: B4GALT1; beta-1,4-galactosyltransferase 2: B4GALT2.
- Lactose <=> alpha-D-Glucose + D-Galactose. Lactose + H2O <=> alpha-D-Glucose + D-Galactose (R01678, EC 3.2.1.108, 3.2.1.23). Catalysed by lactase-phlorizin hydrolase: LCT (101373825); beta-galactosidase: GLB1.
- Raffinose <=> Sucrose. Raffinose + H2O <=> D-Galactose + Sucrose (R01103, EC 3.2.1.22). Catalysed by alpha-galactosidase: GLA (101367352).
- Melibiose <=> D-Glucose. Melibiose + H2O <=> D-Galactose + D-Glucose (R01101, EC 3.2.1.22). Catalysed by alpha-galactosidase: GLA.
- D-Gal alpha 1->6D-Gal alpha 1->6D-Glucose <=> D-Galactose. D-Gal alpha 1->6D-Gal alpha 1->6D-Glucose + H2O <=> D-Galactose + Melibiose (R05549, EC 3.2.1.22). Catalysed by alpha-galactosidase: GLA.
- Raffinose <=> Stachyose. Stachyose + H2O <=> Raffinose + D-Galactose (R03634, EC 3.2.1.22). Catalysed by alpha-galactosidase: GLA.
- 1-Alkyl-2-acylglycerol <=> 1-Alkyl-2-acylglycerophosphoethanolamine. CDP-ethanolamine + 1-Alkyl-2-acylglycerol <=> CMP + 1-Alkyl-2-acylglycerophosphoethanolamine (R06364, EC 2.7.8.1). Catalysed by ethanolaminephosphotransferase: SELENOI; choline/ethanolamine phosphotransferase: CEPT1.
- sn-Glycerol 3-phosphate <=> Glycerone phosphate. sn-Glycerol 3-phosphate + NAD+ <=> Glycerone phosphate + NADH + H+ (R00842, EC 1.1.1.8). Catalysed by glycerol-3-phosphate dehydrogenase (NAD+): GPD1L (101377180), GPD1 (101385499).
- sn-Glycerol 3-phosphate <=> Glycerol. ATP + Glycerol <=> ADP + sn-Glycerol 3-phosphate (R00847, EC 2.7.1.30). Catalysed by glycerol kinase: GK (101381641), GK2 (101383795).
- sn-Glycerol 3-phosphate <=> Glycerone phosphate. sn-Glycerol 3-phosphate + FAD <=> Glycerone phosphate + FADH2 (R00848, EC 1.1.5.3). Catalysed by glycerol-3-phosphate dehydrogenase: GPD2 (101385453).
- Acylglycerone phosphate <=> O-Alkylglycerone phosphate. Acylglycerone phosphate + Long-chain alcohol <=> O-Alkylglycerone phosphate + Long-chain acid anion (R04311, EC 2.5.1.26). Catalysed by alkyldihydroxyacetonephosphate synthase: AGPS (101385391).
- 1-Alkyl-2-acetyl-sn-glycerol <=> 2-Acetyl-1-alkyl-sn-glycero-3-phosphocholine. CDP-choline + 1-Alkyl-2-acetyl-sn-glycerol <=> CMP + 2-Acetyl-1-alkyl-sn-glycero-3-phosphocholine (R04321, EC 2.7.8.2). Catalysed by diacylglycerol cholinephosphotransferase: CHPT1; choline/ethanolamine phosphotransferase: CEPT1.
- 2-Acetyl-1-alkyl-sn-glycero-3-phosphocholine <=> 1-Organyl-2-lyso-sn-glycero-3-phosphocholine. Acetyl-CoA + 1-Organyl-2-lyso-sn-glycero-3-phosphocholine <=> CoA + 2-Acetyl-1-alkyl-sn-glycero-3-phosphocholine (R03437, EC 2.3.1.67). Catalysed by lysophosphatidylcholine acyltransferase / lyso-PAF acetyltransferase: LPCAT1 (101362482), LPCAT2 (101377840); lysophospholipid acyltransferase: LPCAT4 (101385159).
- 1-Organyl-2-lyso-sn-glycero-3-phosphocholine <=> 1-Radyl-2-acyl-sn-glycero-3-phosphocholine. Acyl-CoA + 1-Organyl-2-lyso-sn-glycero-3-phosphocholine <=> CoA + 1-Radyl-2-acyl-sn-glycero-3-phosphocholine (R03438, EC 2.3.1.23). Catalysed by lysophosphatidylcholine acyltransferase / lyso-PAF acetyltransferase: LPCAT1, LPCAT2.
- 1-Organyl-2-lyso-sn-glycero-3-phosphocholine <=> 1-Radyl-2-acyl-sn-glycero-3-phosphocholine. 1-Radyl-2-acyl-sn-glycero-3-phosphocholine + H2O <=> 1-Organyl-2-lyso-sn-glycero-3-phosphocholine + Carboxylate (R07387, EC 3.1.1.4). Catalysed by secretory phospholipase A2: PLA2G2C, PLA2G5, PLA2G3, PLA2G1B, PLA2G2F, PLA2G2D, 101371862, PLA2G12A, 101377802, PLA2G12B; phospholipase B1, membrane-associated: PLB1; cytosolic phospholipase A2: PLA2G4B, PLA2G4A, PLA2G4F, PLA2G4D, PLA2G4E; calcium-independent phospholipase A2: PLA2G6; HRAS-like suppressor 3: 101384196.
- 2-Acetyl-1-alkyl-sn-glycero-3-phosphocholine <=> 1-Organyl-2-lyso-sn-glycero-3-phosphocholine. 2-Acetyl-1-alkyl-sn-glycero-3-phosphocholine + H2O <=> 1-Organyl-2-lyso-sn-glycero-3-phosphocholine + Acetate (R04452, EC 3.1.1.47). Catalysed by platelet-activating factor acetylhydrolase: PLA2G7 (101377231), PAFAH2 (101379860); platelet-activating factor acetylhydrolase IB subunit alpha: PAFAH1B1 (101368543); platelet-activating factor acetylhydrolase IB subunit beta/gamma: PAFAH1B3 (101373743), PAFAH1B2 (101379583).
- 1,2-Diacyl-sn-glycerol <=> Phosphatidate. ATP + 1,2-Diacyl-sn-glycerol <=> ADP + Phosphatidate (R02240, EC 2.7.1.107). Catalysed by diacylglycerol kinase (ATP): DGKK (101368896), DGKB (101370608), DGKG (101372826), DGKH (101377789), DGKD (101379395), DGKA (101382146), DGKZ (101384700), DGKE (101384804), DGKI (101385371), DGKQ (101385871).
- N-Acetyl-D-glucosamine 6-phosphate <=> D-Glucosamine 6-phosphate. N-Acetyl-D-glucosamine 6-phosphate + H2O <=> D-Glucosamine 6-phosphate + Acetate (R02059, EC 3.5.1.25). Catalysed by N-acetylglucosamine-6-phosphate deacetylase: AMDHD2 (101377881).
- cis-4-Hydroxy-D-proline <=> 1-Pyrroline-4-hydroxy-2-carboxylate. cis-4-Hydroxy-D-proline + Oxygen <=> 1-Pyrroline-4-hydroxy-2-carboxylate + Hydrogen peroxide (R04221, EC 1.4.3.3). Catalysed by D-amino-acid oxidase: DAO.
- 3-(Methylthio)propanoate <=> 1,2-Dihydroxy-5-(methylthio)pent-1-en-3-one. 1,2-Dihydroxy-5-(methylthio)pent-1-en-3-one + Oxygen <=> 3-(Methylthio)propanoate + Formate + CO (R07363, EC 1.13.11.53). Catalysed by 1,2-dihydroxy-3-keto-5-methylthiopentene dioxygenase: ADI1.
- Ethylene oxide <=> Ethylene glycol. Ethylene oxide + H2O <=> Ethylene glycol (R05842, EC 3.3.2.10). Catalysed by soluble epoxide hydrolase / lipid-phosphate phosphatase: EPHX2 (101373863).
- Phytic acid <=> 1-Diphosinositol pentakisphosphate. ATP + Phytic acid <=> ADP + 1-Diphosinositol pentakisphosphate (R05799, EC 2.7.4.24). Catalysed by inositol-hexakisphosphate/diphosphoinositol-pentakisphosphate 1-kinase: PPIP5K1 (101377056), PPIP5K2 (101384468).
- 1-Diphosinositol pentakisphosphate <=> 1D-myo-Inositol 1,5-bis(diphosphate) 2,3,4,6-tetrakisphosphate. ATP + 1-Diphosinositol pentakisphosphate <=> ADP + 1D-myo-Inositol 1,5-bis(diphosphate) 2,3,4,6-tetrakisphosphate (R10548, EC 2.7.4.21). Catalysed by inositol-hexakisphosphate 5-kinase: IP6K1 (101362221), IP6K2 (101375560), IP6K3 (101381390).
- Phytic acid <=> 5-PP-InsP5. ATP + Phytic acid <=> ADP + 5-PP-InsP5 (R09087, EC 2.7.4.21). Catalysed by inositol-hexakisphosphate 5-kinase: IP6K1, IP6K2, IP6K3.
- 5-PP-InsP5 <=> 1D-myo-Inositol 1,5-bis(diphosphate) 2,3,4,6-tetrakisphosphate. ATP + 5-PP-InsP5 <=> ADP + 1D-myo-Inositol 1,5-bis(diphosphate) 2,3,4,6-tetrakisphosphate (R08964, EC 2.7.4.24). Catalysed by inositol-hexakisphosphate/diphosphoinositol-pentakisphosphate 1-kinase: PPIP5K1, PPIP5K2.
- Calcidiol <=> Secalciferol. Calcidiol + 2 Reduced adrenal ferredoxin + 2 H+ + Oxygen <=> Secalciferol + 2 Oxidized adrenal ferredoxin + H2O (R09516, EC 1.14.15.16). Catalysed by vitamin D3 24-hydroxylase: 101384402.
- Calcitriol <=> Calcitetrol. Calcitriol + 2 Reduced adrenal ferredoxin + 2 H+ + Oxygen <=> Calcitetrol + 2 Oxidized adrenal ferredoxin + H2O (R09515, EC 1.14.15.16). Catalysed by vitamin D3 24-hydroxylase: 101384402.
- 1-Acylglycerol <=> 1-Acyl-sn-glycerol 3-phosphate. ATP + 1-Acylglycerol <=> ADP + 1-Acyl-sn-glycerol 3-phosphate (R02757, EC 2.7.1.94). Catalysed by acylglycerol kinase: AGK (101362114).
- 1-Acylglycerol <=> 1,2-Diacyl-sn-glycerol. Acyl-CoA + 1-Acylglycerol <=> CoA + 1,2-Diacyl-sn-glycerol (R03755, EC 2.3.1.22). Catalysed by 2-acylglycerol O-acyltransferase 3: MOGAT3; 2-acylglycerol O-acyltransferase 2: MOGAT2 (101384933); 2-acylglycerol O-acyltransferase 1: MOGAT1 (101364619).
- 1-Acylglycerol <=> 1,2-Diacyl-sn-glycerol. 2,3-Dehydroacyl-CoA + 1-Acylglycerol <=> CoA + 1,2-Diacyl-sn-glycerol (R03756, EC 2.3.1.22). Catalysed by 2-acylglycerol O-acyltransferase 3: MOGAT3; 2-acylglycerol O-acyltransferase 2: MOGAT2; 2-acylglycerol O-acyltransferase 1: MOGAT1.
- Lactosylceramide <=> Globotriaosylceramide. H2O + Globotriaosylceramide <=> D-Galactose + Lactosylceramide (R05961, EC 3.2.1.22). Catalysed by alpha-galactosidase: GLA.
- Globotriaosylceramide <=> Globoside. H2O + Globoside <=> N-Acetyl-D-galactosamine + Globotriaosylceramide (R05963, EC 3.2.1.52). Catalysed by hexosaminidase: HEXB, HEXA.
- Globoside <=> Galactosylgloboside. UDP-D-galactose + Globoside <=> UDP + Galactosylgloboside (R05964, EC 2.4.1.-). Catalysed by beta-1,3-galactosyltransferase 5: B3GALT5.
- Galactosylgloboside <=> Monosialylgalactosylgloboside. CMP-N-acetylneuraminate + Galactosylgloboside <=> CMP + Monosialylgalactosylgloboside (R05967, EC 2.4.3.2). Catalysed by beta-galactoside alpha-2,3-sialyltransferase (sialyltransferase 4A): ST3GAL1; beta-galactoside alpha-2,3-sialyltransferase (sialyltransferase 4B): ST3GAL2.
- Monosialylgalactosylgloboside <=> V3(NeuAc)2-Gb5Cer. Monosialylgalactosylgloboside + CMP-N-acetylneuraminate <=> V3(NeuAc)2-Gb5Cer + CMP (R13175, EC 2.4.3.8). Catalysed by alpha-N-acetylneuraminate alpha-2,8-sialyltransferase (sialyltransferase 8A): ST8SIA1.
- Globoside <=> IV4-alpha-Gal-Gb4Cer. UDP-D-galactose + Globoside <=> UDP + IV4-alpha-Gal-Gb4Cer (R11376, EC 2.4.1.228). Catalysed by lactosylceramide 4-alpha-galactosyltransferase: A4GALT.
- IV4-alpha-Gal-Gb4Cer <=> NORint. UDP-N-acetyl-D-galactosamine + IV4-alpha-Gal-Gb4Cer <=> UDP + NORint (R11379, EC 2.4.1.79). Catalysed by galactosylgalactosylglucosylceramide beta-D-acetylgalactosaminyltransferase: B3GALNT1.
- NORint <=> NOR2 antigen. UDP-D-galactose + NORint <=> UDP + NOR2 antigen (R11377, EC 2.4.1.228). Catalysed by lactosylceramide 4-alpha-galactosyltransferase: A4GALT.
- Lactosylceramide <=> iGb3-Cer. UDP-D-galactose + Lactosylceramide <=> UDP + iGb3-Cer (R11320, EC 2.4.1.87). Catalysed by alpha-1,3-galactosyltransferase 2: A3GALT2 (101365724).
- GM3 <=> GM2. UDP-N-acetyl-D-galactosamine + GM3 <=> UDP + GM2 (R05939, EC 2.4.1.92). Catalysed by (N-Acetylneuraminyl)-galactosylglucosylceramide N-acetylgalactosaminyltransferase: B4GALNT1 (101384792).
- GM2 <=> GM1. UDP-D-galactose + GM2 <=> UDP + GM1 (R05941, EC 2.4.1.62). Catalysed by ganglioside galactosyltransferase: B3GALT4 (101375875).
- GM1 <=> GD1a. CMP-N-acetylneuraminate + GM1 <=> CMP + GD1a (R05942, EC 2.4.3.2). Catalysed by beta-galactoside alpha-2,3-sialyltransferase (sialyltransferase 4A): ST3GAL1; beta-galactoside alpha-2,3-sialyltransferase (sialyltransferase 4B): ST3GAL2.
- GD1a <=> GT1a. CMP-N-acetylneuraminate + GD1a <=> CMP + GT1a (R05943, EC 2.4.3.-). Catalysed by alpha-N-acetyl-neuraminate alpha-2,8-sialyltransferase (sialyltransferase 8E): ST8SIA5.
- GM2 <=> GM1. GM1 + H2O <=> GM2 + D-Galactose (R06010, EC 3.2.1.23). Catalysed by beta-galactosidase: GLB1.
- GM3 <=> GM2. GM2 + H2O <=> GM3 + N-Acetyl-D-galactosamine (R06004, EC 3.2.1.52). Catalysed by hexosaminidase: HEXB, HEXA.
- GD3 <=> GD2. UDP-N-acetyl-D-galactosamine + GD3 <=> UDP + GD2 (R05946, EC 2.4.1.92). Catalysed by (N-Acetylneuraminyl)-galactosylglucosylceramide N-acetylgalactosaminyltransferase: B4GALNT1.
- GD2 <=> GD1b. UDP-D-galactose + GD2 <=> UDP + GD1b (R05948, EC 2.4.1.62). Catalysed by ganglioside galactosyltransferase: B3GALT4.
- GD1b <=> GT1b. CMP-N-acetylneuraminate + GD1b <=> CMP + GT1b (R05949, EC 2.4.3.2). Catalysed by beta-galactoside alpha-2,3-sialyltransferase (sialyltransferase 4A): ST3GAL1; beta-galactoside alpha-2,3-sialyltransferase (sialyltransferase 4B): ST3GAL2.
- GT1b <=> GQ1b. CMP-N-acetylneuraminate + GT1b <=> CMP + GQ1b (R05950, EC 2.4.99.-). Catalysed by alpha-N-acetyl-neuraminate alpha-2,8-sialyltransferase (sialyltransferase 8E): ST8SIA5.
- GT3 <=> GT2. UDP-N-acetyl-D-galactosamine + GT3 <=> UDP + GT2 (R05952, EC 2.4.1.92). Catalysed by (N-Acetylneuraminyl)-galactosylglucosylceramide N-acetylgalactosaminyltransferase: B4GALNT1.
- GT2 <=> GT1c. UDP-D-galactose + GT2 <=> UDP + GT1c (R05953, EC 2.4.1.62). Catalysed by ganglioside galactosyltransferase: B3GALT4.
- Choline phosphate <=> Choline. Choline phosphate + H2O <=> Choline + Orthophosphate (R06871, EC 3.1.3.75). Catalysed by phosphoethanolamine/phosphocholine phosphatase: PHOSPHO1 (101386933).
- Phosphatidylethanolamine <=> Phosphatidate. Phosphatidylethanolamine + H2O <=> Ethanolamine + Phosphatidate (R02051, EC 3.1.4.4). Catalysed by phospholipase D1/2: PLD1, PLD2; phospholipase D3/4: PLD4, PLD3.
- Phosphatidylethanolamine <=> Phosphatidylserine. Phosphatidylethanolamine + L-Serine <=> Phosphatidylserine + Ethanolamine (R07376, EC 2.7.8.29). Catalysed by phosphatidylserine synthase 2: PTDSS2 (101363533).
- CDP-diacylglycerol <=> Phosphatidylglycerophosphate. CDP-diacylglycerol + sn-Glycerol 3-phosphate <=> CMP + Phosphatidylglycerophosphate (R01801, EC 2.7.8.5). Catalysed by CDP-diacylglycerol---glycerol-3-phosphate 3-phosphatidyltransferase: PGS1 (101365082).
- CDP-diacylglycerol + Phosphatidylglycerol <=> Cardiolipin. Phosphatidylglycerol + CDP-diacylglycerol <=> Cardiolipin + CMP (R02030, EC 2.7.8.41). Catalysed by cardiolipin synthase (CMP-forming): CRLS1 (101380380).
- D-Glucose 6-phosphate <=> D-Glucose. ATP + D-Glucose <=> ADP + D-Glucose 6-phosphate (R00299, EC 2.7.1.1, 2.7.1.2). Catalysed by hexokinase: HK1, HKDC1, HK3, HK2; glucokinase: GCK.
- D-Glucose 6-phosphate <=> D-Glucose. D-Glucose 6-phosphate + H2O <=> D-Glucose + Orthophosphate (R00303, EC 3.1.3.9). Catalysed by glucose-6-phosphatase: G6PC2, G6PC3, G6PC1.
- D-Glucose 6-phosphate <=> D-Fructose 6-phosphate (R00771, EC 5.3.1.9). Catalysed by glucose-6-phosphate isomerase: GPI.
- D-Glucose 6-phosphate <=> 1D-myo-Inositol 3-phosphate (R07324, EC 5.5.1.4). Catalysed by myo-inositol-1-phosphate synthase: ISYNA1 (101376153).
- D-Ornithine <=> 5-Amino-2-oxopentanoic acid. D-Ornithine + H2O + Oxygen <=> 5-Amino-2-oxopentanoic acid + Ammonia + Hydrogen peroxide (R02457, EC 1.4.3.3). Catalysed by D-amino-acid oxidase: DAO.
- Lactosylceramide <=> Glucosylceramide. Lactosylceramide + H2O <=> Glucosylceramide + D-Galactose (R03355, EC 3.2.1.23). Catalysed by beta-galactosidase: GLB1.
- Lactosylceramide <=> GA2. UDP-N-acetyl-D-galactosamine + Lactosylceramide <=> UDP + GA2 (R05938, EC 2.4.1.92). Catalysed by (N-Acetylneuraminyl)-galactosylglucosylceramide N-acetylgalactosaminyltransferase: B4GALNT1.
- GA2 <=> Asialo-GM1. UDP-D-galactose + GA2 <=> UDP + Asialo-GM1 (R05956, EC 2.4.1.62). Catalysed by ganglioside galactosyltransferase: B3GALT4.
- Asialo-GM1 <=> GM1b. CMP-N-acetylneuraminate + Asialo-GM1 <=> CMP + GM1b (R05957, EC 2.4.3.2). Catalysed by beta-galactoside alpha-2,3-sialyltransferase (sialyltransferase 4A): ST3GAL1; beta-galactoside alpha-2,3-sialyltransferase (sialyltransferase 4B): ST3GAL2.
- GM1b <=> GD1c. CMP-N-acetylneuraminate + GM1b <=> CMP + GD1c (R05958). Catalysed by alpha-N-acetyl-neuraminate alpha-2,8-sialyltransferase (sialyltransferase 8E): ST8SIA5.
- Lactosylceramide <=> Lactosylceramide sulfate. 3'-Phosphoadenylyl sulfate + Lactosylceramide <=> Adenosine 3',5'-bisphosphate + Lactosylceramide sulfate (R12960, EC 2.8.2.11). Catalysed by galactosylceramide sulfotransferase: GAL3ST1.
- Lactosylceramide sulfate <=> Gangliotriaosylceramide-II3 sulfate. UDP-N-acetyl-D-galactosamine + Lactosylceramide sulfate <=> UDP + Gangliotriaosylceramide-II3 sulfate (R12962, EC 2.4.1.92). Catalysed by (N-Acetylneuraminyl)-galactosylglucosylceramide N-acetylgalactosaminyltransferase: B4GALNT1.
- Lactosylceramide sulfate <=> Gangliotriaosylceramide-II3 sulfate. Gangliotriaosylceramide-II3 sulfate + H2O <=> Lactosylceramide sulfate + N-Acetyl-D-galactosamine (R12963, EC 3.2.1.52). Catalysed by hexosaminidase: HEXB, HEXA.
- Lactosylceramide <=> Lactosylceramide sulfate. Lactosylceramide sulfate + H2O <=> Lactosylceramide + Sulfate (R12961, EC 3.1.6.8). Catalysed by arylsulfatase A: ARSA.
- Glutathione <=> Cys-Gly. Glutathione + H2O <=> Cys-Gly + L-Glutamate (R00494, EC 3.4.19.13). Catalysed by gamma-glutamyltranspeptidase / glutathione hydrolase: GGT6 (101364020), 101369804, GGT7 (101373963); gamma-glutamyltranspeptidase / glutathione hydrolase / leukotriene-C4 hydrolase: GGT5 (101379030), GGT1 (101379513).
- Cys-Gly <=> Glycine + L-Cysteine. Cys-Gly + H2O <=> L-Cysteine + Glycine (R00899, EC 3.4.11.1, 3.4.11.2). Catalysed by aminopeptidase N: ANPEP (101377292); cytosol aminopeptidase: LAP3 (101366233).
- Glutathione <=> (5-L-Glutamyl)-L-amino acid. Glutathione + L-Amino acid <=> Cys-Gly + (5-L-Glutamyl)-L-amino acid (R01262, EC 2.3.2.2). Catalysed by gamma-glutamyltranspeptidase / glutathione hydrolase: GGT6, 101369804, GGT7; gamma-glutamyltranspeptidase / glutathione hydrolase / leukotriene-C4 hydrolase: GGT5, GGT1.
- (5-L-Glutamyl)-L-amino acid <=> 5-Oxoproline. (5-L-Glutamyl)-L-amino acid <=> 5-Oxoproline + L-Amino acid (R03749, EC 4.3.2.9). Catalysed by gamma-glutamylcyclotransferase: GGCT.
- Glutathione <=> R-S-Glutathione. RX + Glutathione <=> Halide + R-S-Glutathione (R03522, EC 2.5.1.18). Catalysed by glutathione S-transferase: MGST3 (101364329), GSTM3 (101365935), MGST2 (101368726), 101375310, GSTA4 (101375600), 101376063, GSTO1 (101376323), GSTO2 (101376797), MGST1 (101377040), 101377307, 101377598, 101377874, 101378163, 101379260, 101379552; prostaglandin-H2 D-isomerase / glutathione transferase: HPGDS (101376365); glutathione S-transferase kappa 1: GSTK1 (101383354); glutathione S-transferase P: 101363382, 101363675; glutathione transferase: LANCL1 (101372099).
- R-S-Glutathione <=> R-S-Cysteinylglycine. R-S-Glutathione + H2O <=> R-S-Cysteinylglycine + L-Glutamate (R03916, EC 2.3.2.2). Catalysed by gamma-glutamyltranspeptidase / glutathione hydrolase: GGT6, 101369804, GGT7; gamma-glutamyltranspeptidase / glutathione hydrolase / leukotriene-C4 hydrolase: GGT5, GGT1.
- R-S-Cysteinylglycine <=> S-Substituted L-cysteine. R-S-Cysteinylglycine + H2O <=> S-Substituted L-cysteine + Glycine (R04951, EC 3.4.11.1, 3.4.11.2). Catalysed by aminopeptidase N: ANPEP; cytosol aminopeptidase: LAP3.
- S-Substituted L-cysteine <=> S-Substituted N-acetyl-L-cysteine. Acetyl-CoA + S-Substituted L-cysteine <=> CoA + S-Substituted N-acetyl-L-cysteine (R04950, EC 2.3.1.80). Catalysed by N-acetyltransferase 8: NAT8B (101363205).
- Glutathione disulfide <=> Glutathione. 2 Glutathione + NADP+ <=> Glutathione disulfide + NADPH + H+ (R00115, EC 1.8.1.7). Catalysed by glutathione reductase (NADPH): GSR (101367775).
- Glutathione <=> 5-Oxoproline + Cys-Gly. Glutathione <=> Cys-Gly + 5-Oxoproline (R11861, EC 4.3.2.7). Catalysed by glutathione-specific gamma-glutamylcyclotransferase: CHAC2 (101364510), CHAC1 (101379224).
- Glutathione disulfide <=> Glutathione. Hydrogen peroxide + 2 Glutathione <=> Glutathione disulfide + 2 H2O (R00274, EC 1.11.1.9). Catalysed by glutathione peroxidase: GPX7 (101363994), GPX5 (101372122), GPX8 (101372556), GPX6 (101372614), GPX3 (101381179), GPX1 (101383185), GPX2 (101384545), 101384879.
- Glutathione disulfide <=> Glutathione. Insulin + 2 Glutathione <=> Reduced insulin + Glutathione disulfide (R02824, EC 1.8.4.2). Catalysed by protein-disulfide reductase (glutathione): TXNDC12 (101386371).
- Glutathione disulfide <=> Glutathione. Lipid hydroperoxide + 2 Glutathione <=> Lipid + Glutathione disulfide + 2 H2O (R03167, EC 1.11.1.12). Catalysed by phospholipid-hydroperoxide glutathione peroxidase: GPX4 (101377930).
- Glutathione disulfide <=> Glutathione. Protein dithiol + Glutathione disulfide <=> Protein disulfide + 2 Glutathione (R03915, EC 1.8.4.2). Catalysed by protein-disulfide reductase (glutathione): TXNDC12.
- Glutathione disulfide <=> Glutathione. 2 Glutathione + ROOH <=> Glutathione disulfide + H2O + ROH (R12578, EC 1.11.1.27). Catalysed by peroxiredoxin 6: PRDX6.
- Lc4Cer <=> 3'-isoLM1. CMP-N-acetylneuraminate + Lc4Cer <=> CMP + 3'-isoLM1 (R06153, EC 2.4.3.6). Catalysed by N-acetyllactosaminide alpha-2,3-sialyltransferase (sialyltransferase 6): ST3GAL3 (101366681); beta-galactoside alpha-2,3-sialyltransferase (sialyltransferase 4C): ST3GAL4 (101374815).
- Lc4Cer <=> IV2Fuc-Lc4Cer. GDP-L-fucose + Lc4Cer <=> GDP + IV2Fuc-Lc4Cer (R06156, EC 2.4.1.69). Catalysed by galactoside 2-L-fucosyltransferase 1/2: FUT1 (101374079), FUT2 (101374953), 101375248.
- IV2Fuc-Lc4Cer <=> Type IB glycolipid. UDP-D-galactose + IV2Fuc-Lc4Cer <=> UDP + Type IB glycolipid (R06168, EC 2.4.1.37). Catalysed by histo-blood group ABO system transferase: 101364486, 101369984, 101372255, 101374892, 101377160, 101380669, 101381173, 101382297, 105758002.
- Lc4Cer <=> (Gal)3 (Glc)1 (GlcNAc)1 (Cer)1. UDP-D-galactose + Lc4Cer <=> UDP + G00038 (R06169, EC 2.4.1.87). Catalysed by N-acetyllactosaminide 3-alpha-galactosyltransferase: 101367788, 101371520.
- (Gal)3 (Glc)1 (GlcNAc)1 (Cer)1 <=> Type IB glycolipid. GDP-L-fucose + G00038 <=> GDP + Type IB glycolipid (R06170, EC 2.4.1.69). Catalysed by galactoside 2-L-fucosyltransferase 1/2: FUT1, FUT2, 101375248.
- Paragloboside <=> nLc5Cer. UDP-N-acetyl-D-glucosamine + Paragloboside <=> UDP + nLc5Cer (R05975, EC 2.4.1.149). Catalysed by N-acetyllactosaminide beta-1,3-N-acetylglucosaminyltransferase: B3GNT2 (101381726); beta-1,3-N-acetylglucosaminyltransferase 3: B3GNT3 (101368545); beta-1,3-N-acetylglucosaminyltransferase 4: B3GNT4 (101372054).
- nLc5Cer <=> nLc6Cer. UDP-D-galactose + nLc5Cer <=> UDP + nLc6Cer (R06033, EC 2.4.1.-). Catalysed by beta-1,4-galactosyltransferase 1: B4GALT1; beta-1,4-galactosyltransferase 3: B4GALT3; beta-1,4-galactosyltransferase 4: B4GALT4.
- nLc6Cer <=> (Gal)3 (Glc)1 (GlcNAc)3 (Cer)1. UDP-N-acetyl-D-glucosamine + nLc6Cer <=> UDP + G00077 (R06189, EC 2.4.1.150). Catalysed by N-acetyllactosaminide beta-1,6-N-acetylglucosaminyltransferase: 101380605, 101383306, 101383589.
- Paragloboside <=> IV3Gala-nLc4-Cer. UDP-D-galactose + Paragloboside <=> UDP + IV3Gala-nLc4-Cer (R05978, EC 2.4.1.87). Catalysed by N-acetyllactosaminide 3-alpha-galactosyltransferase: 101367788, 101371520.
- IV3Gala-nLc4-Cer <=> Type II B antigen. GDP-L-fucose + IV3Gala-nLc4-Cer <=> GDP + Type II B antigen (R06027, EC 2.4.1.-). Catalysed by galactoside 2-L-fucosyltransferase 1/2: FUT1, FUT2, 101375248.
- Paragloboside <=> IV2Fuc-nLc4Cer. GDP-L-fucose + Paragloboside <=> GDP + IV2Fuc-nLc4Cer (R06024, EC 2.4.1.69). Catalysed by galactoside 2-L-fucosyltransferase 1/2: FUT1, FUT2, 101375248.
- IV2Fuc-nLc4Cer <=> Type II B antigen. UDP-D-galactose + IV2Fuc-nLc4Cer <=> UDP + Type II B antigen (R06029, EC 2.4.1.37). Catalysed by histo-blood group ABO system transferase: 101364486, 101369984, 101372255, 101374892, 101377160, 101380669, 101381173, 101382297, 105758002.
- IV2Fuc-nLc4Cer <=> III3,IV2Fuc-nLc4Cer. GDP-L-fucose + IV2Fuc-nLc4Cer <=> GDP + III3,IV2Fuc-nLc4Cer (R06095, EC 2.4.1.152). Catalysed by 4-galactosyl-N-acetylglucosaminide 3-alpha-L-fucosyltransferase: FUT9 (101373062).
- Paragloboside <=> III3Fuc-nLc4Cer. GDP-L-fucose + Paragloboside <=> GDP + III3Fuc-nLc4Cer (R06025, EC 2.4.1.152). Catalysed by 4-galactosyl-N-acetylglucosaminide 3-alpha-L-fucosyltransferase: FUT9.
- Paragloboside <=> IV4Gala-nLc4-Cer. UDP-D-galactose + Paragloboside <=> UDP + IV4Gala-nLc4-Cer (R11375, EC 2.4.1.228). Catalysed by lactosylceramide 4-alpha-galactosyltransferase: A4GALT.
- Paragloboside <=> PX2. UDP-N-acetyl-D-galactosamine + Paragloboside <=> UDP + PX2 (R11378, EC 2.4.1.79). Catalysed by galactosylgalactosylglucosylceramide beta-D-acetylgalactosaminyltransferase: B3GALNT1.
- L-Fucose <=> L-Fucono-1,5-lactone. L-Fucose + NAD+ <=> L-Fucono-1,5-lactone + NADH + H+ (R08926, EC 1.1.1.122). Catalysed by D-threo-aldose 1-dehydrogenase: HSD17B14.
- Dolichyl diphosphate <=> Dolichyl phosphate. Dolichyl diphosphate + H2O <=> Dolichyl phosphate + Orthophosphate (R01004, EC 3.6.1.43). Catalysed by dolichyldiphosphatase: DOLPP1 (101379173).
- Peptide <=> L-Proline. Peptide + H2O <=> L-Proline + Peptide (R00135, EC 3.4.11.5). Catalysed by cytosol aminopeptidase: LAP3.
- Pyridoxal <=> Pyridoxal phosphate. Pyridoxal phosphate + H2O <=> Pyridoxal + Orthophosphate (R00173, EC 3.1.3.74). Catalysed by pyridoxal phosphatase: PDXP; pyridoxal phosphate phosphatase PHOSPHO2: PHOSPHO2.
- P1,P3-Bis(5'-adenosyl) triphosphate <=> ADP. P1,P3-Bis(5'-adenosyl) triphosphate + H2O <=> ADP + AMP (R00187, EC 3.6.1.29). Catalysed by bis(5'-adenosyl)-triphosphatase: FHIT (105758078); ectonucleotide pyrophosphatase/phosphodiesterase family member 4: ENPP4 (101374240).
- 4-Hydroxy-2-oxoglutarate <=> Glyoxylate. 4-Hydroxy-2-oxoglutarate <=> Pyruvate + Glyoxylate (R00470, EC 4.1.3.16). Catalysed by 4-hydroxy-2-oxoglutarate aldolase: HOGA1.
- L-Asparagine <=> L-Aspartate. L-Asparagine + H2O <=> L-Aspartate + Ammonia (R00485, EC 3.5.1.1). Catalysed by L-asparaginase / beta-aspartyl-peptidase: ASRGL1 (101382964).
- L-Asparagine <=> L-Aspartate. ATP + L-Aspartate + L-Glutamine + H2O <=> AMP + Diphosphate + L-Asparagine + L-Glutamate (R00578, EC 6.3.5.4). Catalysed by asparagine synthase (glutamine-hydrolysing): ASNS (101372716).
- ITP <=> IDP. ITP + H2O <=> IDP + Orthophosphate (R00719, EC 3.6.1.5). Catalysed by apyrase: ENTPD1, ENTPD3, ENTPD8.
- IDP <=> IMP. IDP + H2O <=> IMP + Orthophosphate (R00961, EC 3.6.1.5, 3.6.1.6, 3.6.1.64). Catalysed by apyrase: ENTPD1, ENTPD3, ENTPD8; ectonucleoside triphosphate diphosphohydrolase 5/6: ENTPD6, ENTPD5; ectonucleoside triphosphate diphosphohydrolase 4: ENTPD4; U8 snoRNA-decapping enzyme: NUDT16 (101364270).
- ITP <=> IMP. ITP + H2O <=> IMP + Diphosphate (R00720, EC 3.6.1.66). Catalysed by XTP/dITP diphosphohydrolase: ITPA.
- ITP <=> IDP. ATP + IDP <=> ADP + ITP (R00722, EC 2.7.4.6). Catalysed by nucleoside-diphosphate kinase: NME7, NME3, NME6, NME4, 101381906, 105757063; adenylate/nucleoside-diphosphate kinase: AK9.
- Ethanol <=> Acetaldehyde. Ethanol + NADP+ <=> Acetaldehyde + NADPH + H+ (R00746, EC 1.1.1.2). Catalysed by alcohol dehydrogenase (NADP+): AKR1A1.
- Ethanol <=> Acetaldehyde. Ethanol + NAD+ <=> Acetaldehyde + NADH + H+ (R00754, EC 1.1.1.1). Catalysed by S-(hydroxymethyl)glutathione dehydrogenase / alcohol dehydrogenase: ADH5; alcohol dehydrogenase 1/7: 101380622, ADH1C; alcohol dehydrogenase 6: 101368753; alcohol dehydrogenase 4: ADH4.
- D-Sorbitol <=> D-Fructose. D-Sorbitol + NAD+ <=> D-Fructose + NADH + H+ (R00875, EC 1.1.1.14). Catalysed by L-iditol 2-dehydrogenase: SORD.
- beta-Alanyl-L-arginine <=> beta-Alanine. ATP + L-Arginine + beta-Alanine <=> ADP + Orthophosphate + beta-Alanyl-L-arginine (R00912, EC 6.3.2.11). Catalysed by carnosine synthase: CARNS1.
- P1,P4-Bis(5'-uridyl) tetraphosphate <=> UTP. P1,P4-Bis(5'-uridyl) tetraphosphate + H2O <=> UTP + UMP (R00969, EC 3.6.1.17). Catalysed by bis(5'-nucleosidyl)-tetraphosphatase: NUDT2.
- Dolichyl phosphate D-mannose <=> GDP-mannose + Dolichyl phosphate. GDP-mannose + Dolichyl phosphate <=> GDP + Dolichyl phosphate D-mannose (R01009, EC 2.4.1.83). Catalysed by dolichol-phosphate mannosyltransferase: DPM1 (101377637); dolichol phosphate-mannose biosynthesis regulatory protein: DPM2; dolichol-phosphate mannosyltransferase subunit 3: DPM3 (101369133).
- D-Ribose <=> D-Ribose 5-phosphate. ATP + D-Ribose <=> ADP + D-Ribose 5-phosphate (R01051, EC 2.7.1.15). Catalysed by ribokinase: RBKS (101374653).
